# O-Antigen repeat unit biosynthesis - Streptococcus pyogenes M1 GAS (serotype M1)
KEGG pathway spy00542
Organism: Streptococcus pyogenes M1 GAS (serotype M1) (Prokaryotes > Bacteria > Bacilli > Streptococcus)
Projected from a reference pathway through KEGG orthologs, so not all of it need apply to this organism.
Class: Metabolism > Glycan biosynthesis and metabolism

O-antigen is a repetitive glycan polymer synthesized as the most variable part in the lipopolysaccharide (LPS) biosynthesis (map00541). Structural diversity of O-antigen repeat units results from genetic diversity as summarized here for completely sequenced Escherichia coli genomes, many of which are for pathogenic strains.

Genes:
rgpG (SPy_0282): possibly involved in regulation of genetic competence [K02851; EC 2.7.8.33, 2.7.8.35]
